One subsystem of blankName (saracardoso/Metabolic_Models), a genome-scale metabolic model of Homo sapiens: 37 reactions and 37 genes.

1. MAR03822, EC 1.5.1.12
   1-pyrroline-5-carboxylate + 2 H2O + NAD+ => glutamate + H+ + NADH  (mitochondria)
   Genes: ALDH4A1

2. MAR03802, EC 1.4.1.3
   AKG + 2 H+ + NADH + NH3 <=> glutamate + H2O + NAD+  (mitochondria)
   Genes: GLUD1 or GLUD2
   Evidence: PMID 11254391, 3377777

3. MAR03827, EC 2.6.1.1
   AKG + aspartate <=> glutamate + OAA  (mitochondria)
   Genes: GOT2
   Evidence: PMID 3207426, 7499788, 7719646

4. MAR04109, EC 2.6.1.2
   AKG + alanine <=> glutamate + pyruvate  (mitochondria)
   Genes: GPT2
   Evidence: PMID 15663181, 2088925, 454616

5. MAR04693, EC 2.6.1.19
   4-aminobutyrate + AKG <=> glutamate + succinate semialdehyde  (mitochondria)
   Genes: ABAT

6. MAR04287, EC 1.2.1.16
   H2O + NADP+ + succinate semialdehyde => 2 H+ + NADPH + succinate  (mitochondria)
   Genes: LDHA
   Evidence: PMID 4066712, 7814412

7. MAR04285, EC 1.2.1.24, 1.2.1.16
   H2O + NAD+ + succinate semialdehyde => 2 H+ + NADH + succinate  (mitochondria)
   Genes: ALDH5A1 or KIAA0319
   Evidence: PMID 3190233, 656447, 7616245, 7814412 Closed in the default model.

8. Formation of 4-Hydroxy-Butyrate, EC 2.3.1.9
   H+ + NADH + succinate semialdehyde => NAD+ + 4-Hydroxy-Butyrate  (mitochondria)
   Evidence: PMID 9553943, 3126356

9. MAR04197, EC 2.6.1.15, 2.6.1.63
   glutamine + pyruvate => 2-oxoglutaramate + alanine  (mitochondria)
   Genes: AADAT or KYAT3
   Evidence: PMID 12850267, 1296212, 3003500, 4762917, 4797019, 4822504, 5059882 Closed in the default model.

10. MAR04115, EC 3.5.1.3
   2-oxoglutaramate + H2O => AKG + H+ + NH3  (mitochondria)
   Genes: NIT2
   Evidence: PMID 3003502, 319948, 4436326, 5114531, 894284 Closed in the default model.

11. MAR03804, EC 1.4.1.3
   AKG + 2 H+ + NADPH + NH3 => glutamate + H2O + NADP+  (mitochondria)
   Genes: GLUD1 or GLUD2
   Evidence: PMID 11254391, 3377777 Closed in the default model.

12. MAR03865, EC 2.6.1.1, 2.6.1.7
   3-sulfinoalanine + AKG + H+ => 3-sulfinylpyruvic acid + glutamate  (mitochondria)
   Genes: GOT2

13. MAR06780, EC 2.6.1.5, 2.6.1.57, 2.6.1.1
   AKG + tyrosine => 4-hydroxyphenylpyruvate + glutamate  (mitochondria)
   Genes: GOT2 or TAT

14. MAR03862, EC 3.4.19.5
   asparagine + H2O => aspartate + H+ + NH3  (mitochondria)
   Genes: ASRGL1 or ASPG Closed in the default model.

15. MAR08626
   acetyl-CoA + aspartate => CoA + H+ + N-acetyl-L-aspartate  (mitochondria)
   Genes: ASPNAT Closed in the default model.

16. MAR03870, EC 1.8.1.7
   GSSG + H+ + NADPH => 2 GSH + NADP+  (mitochondria)
   Genes: GSR
   Evidence: PMID 10708558, 10781871, 1154381, 12821209, 237922, 3003504, 31912, 4380255, 6170346, 8981046, 9621574

17. MAR03873, EC 6.3.4.16
   2 ATP + CO2 + H2O + NH3 => 2 ADP + carbamoyl-phosphate + 2 H+ + Pi  (mitochondria)
   Genes: CPS1
   Evidence: PMID 15897806, 175068, 2893372, 3886433, 4347313, 7248316 Closed in the default model.

18. MAR08654, EC 6.3.4.16
   2 ATP + HCO3- + NH3 => 2 ADP + carbamoyl-phosphate + H+ + Pi  (mitochondria)
   Genes: CPS1 Closed in the default model.

19. MAR03892, EC 3.5.1.2, 3.5.1.38
   glutamine + H2O => glutamate + H+ + NH3  (mitochondria)
   Genes: GLS
   Evidence: PMID 11015561, 11130979, 17267261, 6704422

20. MAR04118, EC 1.8.1.7
   GSSG + H+ + NADPH => 2 GSH + NADP+  (cytosol)
   Genes: GSR
   Evidence: PMID 10708558, 10781871, 1154381, 12821209, 237922, 3003504, 31912, 4380255, 6170346, 8981046, 9621574

21. MAR06969, EC 3.5.1.15
   H2O + N-acetyl-L-asparagine => acetate + asparagine  (cytosol)
   Genes: ASPA or ACY3
   Evidence: PMID 10837925, 8252036 Closed in the default model.

22. MAR04172, EC 3.5.1.1, 3.5.1.38
   asparagine + H2O => aspartate + H+ + NH3  (cytosol)
   Genes: ASRGL1 or ASPG
   Evidence: PMID 4311065, 4894450 Closed in the default model.

23. MAR03811, EC 6.3.4.5
   aspartate + ATP + citrulline => AMP + argininosuccinate + H+ + PPi  (cytosol)
   Genes: ASS1
   Evidence: PMID 12055339, 518841, 6194510, 650761, 652976, 7776957 Closed in the default model.

24. MAR03813, EC 4.3.2.1
   arginine + fumarate <=> argininosuccinate  (cytosol)
   Genes: ASL or CRCP
   Evidence: PMID 11092456, 12055339

25. MAR03829, EC 2.6.1.1
   AKG + aspartate <=> glutamate + OAA  (cytosol)
   Genes: GOT1 or GOT1L1
   Evidence: PMID 3207426, 7499788, 7719646

26. MAR03890, EC 6.3.1.2
   ATP + glutamate + NH3 => ADP + glutamine + Pi  (cytosol)
   Genes: GLUL or LGSN
   Evidence: PMID 11080211, 1356223, 14583610, 16213501, 7595668, 8838581, 9053810 Closed in the default model.

27. MAR09802, EC 3.5.1.2, 3.5.1.38
   glutamine + H2O => glutamate + H+ + NH3  (cytosol)
   Genes: GLS2
   Evidence: PMID 11015561, 11130979, 17267261, 6704422 Closed in the default model.

28. MAR04690, EC 4.1.1.15
   glutamate + H+ => 4-aminobutyrate + CO2  (cytosol)
   Genes: GAD1 or GAD2 Closed in the default model.

29. MAR06970, EC 2.6.1.2
   (S)-2-aminobutanoate + AKG <=> 2-oxobutyrate + glutamate  (cytosol)
   Genes: GPT
   Evidence: PMID 6820415

30. MAR03903, EC 6.3.5.4
   aspartate + ATP + glutamine + H2O => AMP + asparagine + glutamate + H+ + PPi  (cytosol)
   Genes: ASNS
   Evidence: PMID 4216348

31. MAR04196, EC 2.6.1.15, 2.6.1.63
   glutamine + pyruvate => 2-oxoglutaramate + alanine  (cytosol)
   Genes: KYAT1
   Evidence: PMID 12850267, 1296212, 3003500, 4762917, 4797019, 4822504, 5059882 Closed in the default model.

32. MAR04114, EC 3.5.1.3
   2-oxoglutaramate + H2O => AKG + H+ + NH3  (cytosol)
   Genes: NIT2
   Evidence: PMID 3003502, 319948, 4436326, 5114531, 894284 Closed in the default model.

33. MAR03899, EC 2.6.1.2
   AKG + alanine => glutamate + pyruvate  (cytosol)
   Genes: GPT
   Evidence: PMID 15663181, 2088925, 454616 Closed in the default model.

34. MAR07642
   D-alanine <=> alanine  (cytosol)
   Genes: PLPBP

35. MAR03831, EC 4.3.1.1
   aspartate => fumarate + H+ + NH3  (cytosol)
   Genes: FH

36. MAR07641, EC 1.4.3.1
   D-aspartate + H2O + O2 => H+ + H2O2 + NH3 + OAA  (peroxisome)
   Genes: DDO

37. MAR08628, EC 3.5.1.15
   H2O + N-acetyl-L-aspartate => acetate + aspartate  (cytosol)
   Genes: ASPA or ACY3 Closed in the default model.

Subsystem: Alanine, aspartate and glutamate metabolism